One subsystem of KBase model GCF_000972865.1, a genome-scale metabolic model of Pseudoxanthomonas suwonensis: 4 reactions and 5 genes.
The model file names no subsystems; reactions are grouped by the subsystem or pathway that their identifiers have in BiGG, VMH, KEGG or MetaCyc, so a group may be only a fragment of its pathway.

1. Biotin synthase, EC 2.8.1.6
   S-Adenosyl-L-methionine + S + Dethiobiotin -> L-Methionine + H+ + BIOT + 5'-Deoxyadenosine  (cytosol)
   Genes: WQ53_RS08595

2. 2C-methyl-D-erythritol 2,4 cyclodiphosphate dehydratase
   NADH + H+ + 2-C-methyl-D-erythritol2-4-cyclodiphosphate -> H2O + NAD + 1-Hydroxy-2-methyl-2-butenyl 4-diphosphate  (cytosol)
   Genes: WQ53_RS00530

3. thiazole phosphate synthesis
   ATP + L-Tyrosine + L-Cysteine + 1-deoxy-D-xylulose5-phosphate -> H2O + CO2 + PPi + AMP + L-Alanine + 2 H+ + 4-Methyl-5--2-phosphoethyl-thiazole + 4-Hydroxy-benzylalcohol  (cytosol)
   Genes: WQ53_RS04715 and WQ53_RS04735 and WQ53_RS00245

4. S-adenosylmethione:2-demethylmenaquinone methyltransferase
   S-Adenosyl-L-methionine + 2-Demethylmenaquinone 8 -> S-Adenosyl-homocysteine + H+ + Menaquinone 8  (cytosol)

Genes: WQ53_RS08595, WQ53_RS00530, WQ53_RS04715, WQ53_RS04735, WQ53_RS00245

Subsystem: Cofactor and Prosthetic Group Biosynthesis